Fatty acid elongation in Porphyromonas gingivalis (strain TDC60)
Subsystem of Path2Models BMID000000140680, a genome-scale metabolic model of Porphyromonas gingivalis (strain TDC60). It holds 2 reactions and 3 genes.
The model assigns no subsystems; reactions are grouped by the KEGG pathway of their KEGG reaction, so a group may be only a fragment of its pathway. Arrows are two-way because the pipeline did not curate directions.

1. Palmitoyl-CoA hydrolase, EC 3.1.2.2, 3.1.2.22
   H2O + palmitoyl-CoA ⇌ H(+) + palmitate + CoA  (intracellular)
   Genes: PGTDC60_0064 or PGTDC60_1067

2. (S)-Hydroxydecanoyl-CoA hydro-lyase, EC 4.2.1.17, 4.2.1.74
   H2O + trans-dec-2-enoyl-CoA ⇌ (S)-3-hydroxydecanoyl-CoA  (intracellular)
   Genes: MetaCyc_GJTB_1155_MONOMER